Lactobacillus plantarum strain FlyG11.1.2 (Tjmoutinho/Lactobacillus): Histidine metabolism
Organism: Lactiplantibacillus plantarum
15 reactions and 17 genes.
The model file names no subsystems; reactions are grouped by the subsystem or pathway that their identifiers have in BiGG, VMH, KEGG or MetaCyc, so a group may be only a fragment of its pathway.

- 2-Oxoglutarate + L-histidinol-phosphate <=> L-Glutamate + imidazole acetol-phosphate in the cytosol. 5-Amino-2-oxopentanoate:2-oxoglutarate aminotransferase (EC 2.6.1.9), encoded by 1590_._614_._peg_._1887.
- L-Glutamate + Formamide => H2O + N-Formimino-L-glutamate in the cytosol. N-Formimino-L-glutamate formiminohydrolase (EC 3.5.3.8), encoded by 1590_._614_._peg_._3075.
- L-Glutamate + 5-Formiminotetrahydrofolate <=> Tetrahydrofolate + N-Formimino-L-glutamate in the cytosol. 5-Formiminotetrahydrofolate:L-glutamate N-formiminotransferase (EC 2.1.2.5), encoded by 1590_._614_._peg_._302 or 1590_._614_._peg_._303.
- ATP + PRPP => PPi + H+ + Phosphoribosyl-ATP in the cytosol. 1-(5-phospho-D-ribosyl)-ATP:diphosphate phospho-alpha-D-ribosyl-transferase (EC 2.4.2.17), encoded by 1590_._614_._peg_._1898.
- H2O + Phosphoribosyl-ATP => PPi + 2 H+ + Phosphoribosyl-AMP in the cytosol. Phosphoribosyl-ATP pyrophosphohydrolase (EC 3.6.1.31), encoded by 1590_._614_._peg_._1888 and 1590_._614_._peg_._1889.
- H2O + Phosphoribosyl-AMP <=> phosphoribosylformiminoaicar-phosphate in the cytosol. 1-(5-phospho-D-ribosyl)-AMP 1,6-hydrolase (EC 3.5.4.19), encoded by 1590_._614_._peg_._1888 and 1590_._614_._peg_._1889.
- H+ + phosphoribosylformiminoaicar-phosphate <=> phosphoribulosylformimino-AICAR-phosphate in the cytosol. N-(5'-Phospho-D-ribosylformimino)-5-amino-1- (5''-phospho-D-ribosyl)-4-imidazolecarboxamide ketol-isomerase (EC 5.3.1.16), encoded by 1590_._614_._peg_._1891.
- L-Glutamine + phosphoribulosylformimino-AICAR-phosphate => L-Glutamate + 2 H+ + D-erythro-imidazol-glycerol-phosphate + AICAR in the cytosol. Imidazole-glycerol-3-phosphate synthase (EC 2.4.2.-, 4.1.3.-, 4.3.2.10), encoded by 1590_._614_._peg_._1890.
- D-erythro-imidazol-glycerol-phosphate => H2O + imidazole acetol-phosphate in the cytosol. D-erythro-1-(Imidazol-4-yl)glycerol 3-phosphate hydro-lyase (EC 4.2.1.19), encoded by 1590_._614_._peg_._1893 or 1590_._614_._peg_._1515.
- H2O + L-histidinol-phosphate => Phosphate + L-Histidinol in the cytosol. L-Histidinol-phosphate phosphohydrolase (EC 3.1.3.15), encoded by 1590_._614_._peg_._1899.
- NAD + L-Histidinol <=> NADH + H+ + L-Histidinal in the cytosol. L-Histidinol:NAD+ oxidoreductase (EC 1.1.1.23), encoded by (1590_._614_._peg_._1894 or 1590_._614_._peg_._1895) or (1590_._614_._peg_._1894 or 1590_._614_._peg_._1895).
- H2O + NAD + L-Histidinal => NADH + 2 H+ + L-Histidine in the cytosol. L-Histidinal:NAD+ oxidoreductase (EC 1.1.1.23), encoded by (1590_._614_._peg_._1894 or 1590_._614_._peg_._1895) or (1590_._614_._peg_._1894 or 1590_._614_._peg_._1895).
- H2O + Anserine <=> beta-Alanine + 1-Methylhistidine in the cytosol. beta-Alanyl-N(pai)-methyl-L-histidine hydrolase (EC 3.4.13.20, 3.4.13.5), encoded by 1590_._614_._peg_._1751.
- H2O + N-Formyl-L-aspartate <=> L-Aspartate + Formate in the cytosol. N-Formyl-L-aspartate amidohydrolase (EC 3.5.1.15, 3.5.1.8), encoded by 1590_._614_._peg_._2011.
- H2O + NAD + Imidazole acetaldehyde => NADH + 2 H+ + 4-Imidazoleacetate in the cytosol. Imidazole acetaldehyde:NAD+ oxidoreductase (EC 1.2.1.3), encoded by 1590_._614_._peg_._3265.